One subsystem of AGORA 1.03 Escherichia albertii TW07627, a genome-scale metabolic model of Escherichia albertii TW07627: 4 reactions and 4 genes.

- Adenine + 5-Phospho-alpha-D-ribose 1-diphosphate -> AMP + Diphosphate in the cytosol. Adenine Phosphoribosyltransferase (EC 2.4.2.7, 2.4.2.8), encoded by g.1841.peg.2481.
- Guanine + 5-Phospho-alpha-D-ribose 1-diphosphate -> GMP + Diphosphate in the cytosol. Guanine Phosphoribosyltransferase (EC 2.4.2.22, 2.4.2.7, 2.4.2.8), encoded by ((g.1841.peg.2702)) or ((g.1841.peg.2487)).
- Hypoxanthine + 5-Phospho-alpha-D-ribose 1-diphosphate -> IMP + Diphosphate in the cytosol. Hypoxanthine Phosphoribosyltransferase (Hypoxanthine) (EC 2.4.2.8), encoded by g.1841.peg.2702.
- 5-Phospho-alpha-D-ribose 1-diphosphate + uracil -> Diphosphate + UMP in the cytosol. uracil phosphoribosyltransferase (EC 2.4.2.9), encoded by g.1841.peg.436.

Subsystem: Nucleotide salvage pathway